Amino acid metabolism: Valine, Leucine and Isoleucine biosynthesis in an organism or community that the file does not name
Subsystem of SRR9206474.asm1 (Gibbons-Lab/2021_microbiome_course_data), a genome-scale metabolic model of an organism or community that the file does not name. It holds 3 reactions and 3 genes.
The model file names no subsystems; reactions are grouped by the subsystem or pathway that their identifiers have in BiGG, VMH, KEGG or MetaCyc, so a group may be only a fragment of its pathway.

1. Acetolactate synthase (step 2) (ACLSb)
   2-(alpha-Hydroxyethyl)thiamine diphosphate + Pyruvate → (S)-2-Acetolactate + Thiamine diphosphate  (cytosol)
   Genes: k141_483_16 or k141_636_128

2. Ketol-acid reductoisomerase (KARI_1)
   (S)-2-Aceto-2-hydroxybutanoate → (R)-3-Hydroxy-3-methyl-2-oxopentanoate  (cytosol)
   Genes: k141_636_125

3. Ketol-acid reductoisomerase, (R)-2,3-Dihydroxy-3-methylpentanoate forming (KARI_23dhmp_1)
   (R)-3-Hydroxy-3-methyl-2-oxopentanoate + H+ + NADPH → (R)-2,3-Dihydroxy-3-methylpentanoate + NADP+  (cytosol)
   Genes: k141_636_125